molybdopterin biosynthesis in an organism or community that the file does not name
Subsystem of output_orthofinder_from_IAI1 (PaulineGHG/aucomana), a genome-scale metabolic model of an organism or community that the file does not name. It holds 4 reactions and 5 genes.

- a reduced unknown two electron carrier + S-adenosyl-L-methionine + GTP → (8S)-3',8-cyclo-7,8-dihydroguanosine 5'-triphosphate + L-methionine + 5'-deoxyadenosine + an oxidized unknown electron carrier + H+ in the cytosol. molybdopterin biosynthesis protein A, encoded by LF82_1365.
- a carboxy-adenylated + an [L-cysteine desulfurase]-S-sulfanyl-L-cysteine + a reduced unknown two electron carrier → a thiocarboxylated + an [L-cysteine desulfurase]-L-cysteine + AMP + an oxidized unknown electron carrier + H+ in the cytosol. molybdopterin synthase sulfurylase, encoded by LF82_1378.
- L-cysteine + an [L-cysteine desulfurase]-L-cysteine → L-alanine + an [L-cysteine desulfurase]-S-sulfanyl-L-cysteine in the cytosol. cysteine desulfurase (tRNA sulfurtransferase), PLP-dependent, encoded by LF82_1122.
- cyclic pyranopterin phosphate + 2 a thiocarboxylated + H2O → molybdopterin + 2 a small subunit of molybdopterin synthase + 4 H+ in the cytosol. molybdopterin synthase, encoded by (LF82_1368) or (LF82_1369).